C_beijerinckii_791 (DriesClose/Validation-PaRMMoSaHN): 4-amino-2-methyl-5-diphosphomethylpyrimidine biosynthesis
Organism: an organism or community that the file does not name
3 reactions and 2 genes.

- H2O + NAD + AIR => 4 H+ + NADH + 2 Formate + 4-Amino-5-phosphomethyl-2-methylpyrimidine in the cytosol. 4-amino-2-methyl-5-phosphomethylpyrimidine synthetase (EC 4.1.99.17), encoded by HFBJIN_22865.
- H+ + ATP + 4-Amino-5-phosphomethyl-2-methylpyrimidine <=> ADP + 4-Amino-2-methyl-5-diphosphomethylpyrimidine in the cytosol. ATP:4-amino-2-methyl-5-phosphomethylpyrimidine phosphotransferase (EC 2.7.4.7), encoded by HFBJIN_22870.
- S-Adenosyl-L-methionine + AIR => 2 H+ + Formate + L-Methionine + CO + 4-Amino-5-phosphomethyl-2-methylpyrimidine + 5'-Deoxyadenosine in the cytosol. thiC (gene name) (EC 4.1.99.17), encoded by HFBJIN_22865.